Pseudomonas_E_qingdaonensis_S5_bc5_testmultiplegenomes (TheMEMOLab/SalmonMicrobialGenomeAtlas_SMGA): Reactions with no subsystem
Organism: an organism or community that the file does not name
20 reactions and 58 genes.

1. ATP synthase (four protons for one ATP), EC 3.6.3.14
   ADP [cytosol] + 4 H+ [extracellular space] + phosphate [cytosol] <=> ATP [cytosol] + H2O [cytosol] + 3 H+ [cytosol]
   Genes: Pseudomonas_E_qingdaonensis_S5_bc5__testmultiplegenomes.RAST.CDS.5202 or Pseudomonas_E_qingdaonensis_S5_bc5__testmultiplegenomes.RAST.CDS.5203 or (Pseudomonas_E_qingdaonensis_S5_bc5__testmultiplegenomes.RAST.CDS.5195 and (Pseudomonas_E_qingdaonensis_S5_bc5__testmultiplegenomes.RAST.CDS.5200 or Pseudomonas_E_qingdaonensis_S5_bc5__testmultiplegenomes.RAST.CDS.5198 or Pseudomonas_E_qingdaonensis_S5_bc5__testmultiplegenomes.RAST.CDS.5199) and Pseudomonas_E_qingdaonensis_S5_bc5__testmultiplegenomes.RAST.CDS.5197 and Pseudomonas_E_qingdaonensis_S5_bc5__testmultiplegenomes.RAST.CDS.5206 and Pseudomonas_E_qingdaonensis_S5_bc5__testmultiplegenomes.RAST.CDS.5196 and Pseudomonas_E_qingdaonensis_S5_bc5__testmultiplegenomes.RAST.CDS.5201) or (Pseudomonas_E_qingdaonensis_S5_bc5__testmultiplegenomes.RAST.CDS.5204 or Pseudomonas_E_qingdaonensis_S5_bc5__testmultiplegenomes.RAST.CDS.5205)

2. cytochrome-c oxidase (2 protons)
   2 Ferrocytochrome C + 2 H+ + 0.5 O2 => 2 Ferricytochrome c + H2O  (cytosol)
   Genes: Pseudomonas_E_qingdaonensis_S5_bc5__testmultiplegenomes.RAST.CDS.5357 or Pseudomonas_E_qingdaonensis_S5_bc5__testmultiplegenomes.RAST.CDS.5360 or Pseudomonas_E_qingdaonensis_S5_bc5__testmultiplegenomes.RAST.CDS.1086 or Pseudomonas_E_qingdaonensis_S5_bc5__testmultiplegenomes.RAST.CDS.5358

3. cytochrome-c oxidase (H+/e- = 2), EC 1.9.3.1
   2 Ferrocytochrome C [cytosol] + 6 H+ [cytosol] + 0.5 O2 [cytosol] => 2 Ferricytochrome c [cytosol] + H2O [cytosol] + 4 H+ [extracellular space]
   Genes: Pseudomonas_E_qingdaonensis_S5_bc5__testmultiplegenomes.RAST.CDS.5360 and Pseudomonas_E_qingdaonensis_S5_bc5__testmultiplegenomes.RAST.CDS.5358 and Pseudomonas_E_qingdaonensis_S5_bc5__testmultiplegenomes.RAST.CDS.5357

4. enterochelin synthase
   3 (2,3-Dihydroxybenzoyl)adenylate + 3 L-seryl-AMP => 6 AMP + Enterochelin + 9 H+  (cytosol)
   Genes: Pseudomonas_E_qingdaonensis_S5_bc5__testmultiplegenomes.RAST.CDS.3637

5. formate dehydrogenase (quinone-8: 2 protons), EC 1.2.2.1
   Formate [cytosol] + 3 H+ [cytosol] + Ubiquinone-8 [cytosol] => CO2 [cytosol] + 2 H+ [extracellular space] + Ubiquinol-8 [cytosol]
   Genes: (Pseudomonas_E_qingdaonensis_S5_bc5__testmultiplegenomes.RAST.CDS.2513 or Pseudomonas_E_qingdaonensis_S5_bc5__testmultiplegenomes.RAST.CDS.4504) and (Pseudomonas_E_qingdaonensis_S5_bc5__testmultiplegenomes.RAST.CDS.4508 or Pseudomonas_E_qingdaonensis_S5_bc5__testmultiplegenomes.RAST.CDS.4505 or Pseudomonas_E_qingdaonensis_S5_bc5__testmultiplegenomes.RAST.CDS.4506 or Pseudomonas_E_qingdaonensis_S5_bc5__testmultiplegenomes.RAST.CDS.4507) and Pseudomonas_E_qingdaonensis_S5_bc5__testmultiplegenomes.RAST.CDS.2512 and (Pseudomonas_E_qingdaonensis_S5_bc5__testmultiplegenomes.RAST.CDS.4503 or Pseudomonas_E_qingdaonensis_S5_bc5__testmultiplegenomes.RAST.CDS.2514)

6. FMNH2-dependent monooxygenase, EC 1.14.14.5
   Reduced FMN + Isethionic acid + O2 => FMN + glycolaldehyde + H2O + H+ + Sulfite  (cytosol)
   Genes: Pseudomonas_E_qingdaonensis_S5_bc5__testmultiplegenomes.RAST.CDS.5543 or Pseudomonas_E_qingdaonensis_S5_bc5__testmultiplegenomes.RAST.CDS.5545 or Pseudomonas_E_qingdaonensis_S5_bc5__testmultiplegenomes.RAST.CDS.5544 or Pseudomonas_E_qingdaonensis_S5_bc5__testmultiplegenomes.RAST.CDS.66 or Pseudomonas_E_qingdaonensis_S5_bc5__testmultiplegenomes.RAST.CDS.2456 or Pseudomonas_E_qingdaonensis_S5_bc5__testmultiplegenomes.RAST.CDS.69

7. bio1
   0.00280616 10-Formyltetrahydrofolate + 0.00280616 2-Demethylmenaquinone 8 + 0.00280616 5-Methyltetrahydrofolate + 0.00280616 acyl carrier protein + 0.0250106 Peptidoglycan polymer (n subunits) + 0.00280616 Adenosylcobalamin + 0.427934 L-alanine + 0.00280616 S-Adenosyl-L-methionine + 0.246697 L-arginine + 0.200831 L-asparagine + 0.200831 L-aspartate + 40.1102 ATP + 0.00280616 Biotin + 0.00280616 calcium(2+) + 0.00280616 Chloride + 0.0311453 cardiolipin (tetraoctadecanoyl, n-C18:0) + 0.00280616 CoA + 0.00280616 Co2+ + 0.0250106 core oligosaccharide lipid A + 0.0841036 CTP + 0.00280616 Cu2+ + 0.0761465 L-cysteine + 0.0114691 dATP + 0.0205675 dCTP + 0.0205675 dGTP + DNA replication + 0.0114691 dTTP + 0.00280616 FAD + 0.00280616 Fe2+ + 0.00280616 Fe3+ + 0.00280616 FMN + 0.219088 L-glutamine + 0.219088 L-glutamate + 0.50987 Glycine + 0.00280616 Reduced glutathione + 0.135407 GTP + 35.5403 H2O + 0.0792636 L-histidine + 0.241799 L-isoleucine + 0.00280616 potassium + 0.375389 L-leucine + 0.285438 L-lysine + 0.127801 L-methionine + 0.00280616 magnesium + 0.00280616 Mn2+ + 0.00280616 Menaquinone 8 + 0.00280616 NAD+ + 0.00280616 NADP+ + 0.0311453 phosphatidylethanolamine (dioctadecanoyl, n-C18:0) + 0.0311453 Phosphatidylglycerol (dioctadecanoyl, n-C18:0) + 0.154519 L-phenylalanine + 0.00280616 Protoheme + 0.184355 L-proline + Protein biosynthesis + 0.00280616 Putrescine + 0.00280616 Pyridoxal 5-phosphate + 0.00280616 Ubiquinone-8 + 0.00280616 Riboflavin + RNA transcription + 0.179456 L-serine + 0.00280616 Siroheme + 0.00280616 sulfate + 0.00280616 Spermidine + 0.00280616 5,6,7,8-Tetrahydrofolate + 0.00280616 Thiamine diphosphate + 0.211073 L-threonine + 0.0472019 L-tryptophan + 0.120677 L-tyrosine + 0.00280616 UDP-N-acetyl-alpha-D-glucosamine(2-) + 0.0250106 Undecaprenyl diphosphate + 0.0908319 UTP + 0.352233 L-valine + 0.00280616 Zinc => 0.0250106 Peptidoglycan polymer (n-1 subunits) + 40 ADP + 0.00280616 apoprotein + Produced biomass + 0.00280616 Cobinamide + 0.00280616 5,6-Dimethylbenzimidazole + 40 H+ + 39.9972 phosphate + 0.484591 Diphosphate  (cytosol)

8. FMNH2-dependent monooxygenase (methanesulfonate), EC 1.14.14.34, 1.14.14.5, 1.14.14.
   Reduced FMN + methanesulfonate + O2 => formaldehyde + FMN + H2O + H+ + Sulfite  (cytosol)
   Genes: Pseudomonas_E_qingdaonensis_S5_bc5__testmultiplegenomes.RAST.CDS.69 or Pseudomonas_E_qingdaonensis_S5_bc5__testmultiplegenomes.RAST.CDS.2456 or Pseudomonas_E_qingdaonensis_S5_bc5__testmultiplegenomes.RAST.CDS.66 or Pseudomonas_E_qingdaonensis_S5_bc5__testmultiplegenomes.RAST.CDS.5544 or Pseudomonas_E_qingdaonensis_S5_bc5__testmultiplegenomes.RAST.CDS.5545 or Pseudomonas_E_qingdaonensis_S5_bc5__testmultiplegenomes.RAST.CDS.5543

9. FMNH2-dependent monooxygenase (ethanesulfonate)
   ethanesulfonate + Reduced FMN + O2 => Acetaldehyde + FMN + H2O + H+ + Sulfite  (cytosol)
   Genes: Pseudomonas_E_qingdaonensis_S5_bc5__testmultiplegenomes.RAST.CDS.5545 or Pseudomonas_E_qingdaonensis_S5_bc5__testmultiplegenomes.RAST.CDS.5544 or Pseudomonas_E_qingdaonensis_S5_bc5__testmultiplegenomes.RAST.CDS.2456 or Pseudomonas_E_qingdaonensis_S5_bc5__testmultiplegenomes.RAST.CDS.66 or Pseudomonas_E_qingdaonensis_S5_bc5__testmultiplegenomes.RAST.CDS.69 or Pseudomonas_E_qingdaonensis_S5_bc5__testmultiplegenomes.RAST.CDS.5543

10. FMNH2-dependent monooxygenase (butanesulfonate), EC 1.14.14.5
   butanesulfonate + Reduced FMN + O2 => Butanal + FMN + H2O + H+ + Sulfite  (cytosol)
   Genes: Pseudomonas_E_qingdaonensis_S5_bc5__testmultiplegenomes.RAST.CDS.5543 or Pseudomonas_E_qingdaonensis_S5_bc5__testmultiplegenomes.RAST.CDS.69 or Pseudomonas_E_qingdaonensis_S5_bc5__testmultiplegenomes.RAST.CDS.66 or Pseudomonas_E_qingdaonensis_S5_bc5__testmultiplegenomes.RAST.CDS.2456 or Pseudomonas_E_qingdaonensis_S5_bc5__testmultiplegenomes.RAST.CDS.5544 or Pseudomonas_E_qingdaonensis_S5_bc5__testmultiplegenomes.RAST.CDS.5545

11. FMNH2-dependent monooxygenase (sulfoacetate)
   Reduced FMN + O2 + sulfoacetate => FMN + glyoxylate + H2O + H+ + Sulfite  (cytosol)
   Genes: Pseudomonas_E_qingdaonensis_S5_bc5__testmultiplegenomes.RAST.CDS.5543 or Pseudomonas_E_qingdaonensis_S5_bc5__testmultiplegenomes.RAST.CDS.5545 or Pseudomonas_E_qingdaonensis_S5_bc5__testmultiplegenomes.RAST.CDS.5544 or Pseudomonas_E_qingdaonensis_S5_bc5__testmultiplegenomes.RAST.CDS.2456 or Pseudomonas_E_qingdaonensis_S5_bc5__testmultiplegenomes.RAST.CDS.66 or Pseudomonas_E_qingdaonensis_S5_bc5__testmultiplegenomes.RAST.CDS.69

12. Fe2 NAD oxidoreductase irreversible
   2 Fe3+ + NADH => 2 Fe2+ + H+ + NAD+  (cytosol)

13. ferredoxin oxidoreductase
   Reduced ferredoxin + NADP+ <=> Oxidized ferredoxin + H+ + NADPH  (cytosol)
   Genes: Pseudomonas_E_qingdaonensis_S5_bc5__testmultiplegenomes.RAST.CDS.581 or Pseudomonas_E_qingdaonensis_S5_bc5__testmultiplegenomes.RAST.CDS.6120 or Pseudomonas_E_qingdaonensis_S5_bc5__testmultiplegenomes.RAST.CDS.582

14. hydrogenase (ubiquinone-8: 2 protons)
   Hydrogen [cytosol] + 2 H+ [cytosol] + Ubiquinone-8 [cytosol] => 2 H+ [extracellular space] + Ubiquinol-8 [cytosol]
   Genes: Pseudomonas_E_qingdaonensis_S5_bc5__testmultiplegenomes.RAST.CDS.6114

15. NADH dehydrogenase (menaquinone-8 & 0 protons)
   H+ + Menaquinone 8 + NADH => Menaquinol 8 + NAD+  (cytosol)
   Genes: Pseudomonas_E_qingdaonensis_S5_bc5__testmultiplegenomes.RAST.CDS.4191 or Pseudomonas_E_qingdaonensis_S5_bc5__testmultiplegenomes.RAST.CDS.4192

16. NADH dehydrogenase (ubiquinone-8 )
   H+ + NADH + Ubiquinone-8 => NAD+ + Ubiquinol-8  (cytosol)
   Genes: (Pseudomonas_E_qingdaonensis_S5_bc5__testmultiplegenomes.RAST.CDS.4191 or Pseudomonas_E_qingdaonensis_S5_bc5__testmultiplegenomes.RAST.CDS.4192) or (Pseudomonas_E_qingdaonensis_S5_bc5__testmultiplegenomes.RAST.CDS.2260 or Pseudomonas_E_qingdaonensis_S5_bc5__testmultiplegenomes.RAST.CDS.5323 or Pseudomonas_E_qingdaonensis_S5_bc5__testmultiplegenomes.RAST.CDS.2259)

17. NADH dehydrogenase (ubiquinone-8 & 3.5 protons), EC 1.6.5.3
   4.5 H+ [cytosol] + NADH [cytosol] + Ubiquinone-8 [cytosol] => 3.5 H+ [extracellular space] + NAD+ [cytosol] + Ubiquinol-8 [cytosol]
   Genes: Pseudomonas_E_qingdaonensis_S5_bc5__testmultiplegenomes.RAST.CDS.2824 and Pseudomonas_E_qingdaonensis_S5_bc5__testmultiplegenomes.RAST.CDS.2836 and Pseudomonas_E_qingdaonensis_S5_bc5__testmultiplegenomes.RAST.CDS.2826 and Pseudomonas_E_qingdaonensis_S5_bc5__testmultiplegenomes.RAST.CDS.2827 and (Pseudomonas_E_qingdaonensis_S5_bc5__testmultiplegenomes.RAST.CDS.2832 or Pseudomonas_E_qingdaonensis_S5_bc5__testmultiplegenomes.RAST.CDS.2833) and Pseudomonas_E_qingdaonensis_S5_bc5__testmultiplegenomes.RAST.CDS.2834 and Pseudomonas_E_qingdaonensis_S5_bc5__testmultiplegenomes.RAST.CDS.2838 and (Pseudomonas_E_qingdaonensis_S5_bc5__testmultiplegenomes.RAST.CDS.2829 or Pseudomonas_E_qingdaonensis_S5_bc5__testmultiplegenomes.RAST.CDS.2830) and Pseudomonas_E_qingdaonensis_S5_bc5__testmultiplegenomes.RAST.CDS.2837 and Pseudomonas_E_qingdaonensis_S5_bc5__testmultiplegenomes.RAST.CDS.2825 and Pseudomonas_E_qingdaonensis_S5_bc5__testmultiplegenomes.RAST.CDS.2828 and Pseudomonas_E_qingdaonensis_S5_bc5__testmultiplegenomes.RAST.CDS.2835 and Pseudomonas_E_qingdaonensis_S5_bc5__testmultiplegenomes.RAST.CDS.2826 and Pseudomonas_E_qingdaonensis_S5_bc5__testmultiplegenomes.RAST.CDS.2831

18. NADH dehydrogenase (demethylmenaquinone-8 & 0 protons)
   2-Demethylmenaquinone 8 + H+ + NADH => 2-Demethylmenaquinol 8 + NAD+  (cytosol)
   Genes: Pseudomonas_E_qingdaonensis_S5_bc5__testmultiplegenomes.RAST.CDS.4192 or Pseudomonas_E_qingdaonensis_S5_bc5__testmultiplegenomes.RAST.CDS.4191

19. polyphosphate kinase
   ATP + Diphosphate => ADP + triphosphate(5-)  (cytosol)
   Genes: Pseudomonas_E_qingdaonensis_S5_bc5__testmultiplegenomes.RAST.CDS.4947 or Pseudomonas_E_qingdaonensis_S5_bc5__testmultiplegenomes.RAST.CDS.4946

20. polyphosphate kinase
   ATP + phosphate <=> ADP + Diphosphate  (cytosol)
   Genes: Pseudomonas_E_qingdaonensis_S5_bc5__testmultiplegenomes.RAST.CDS.4947 or Pseudomonas_E_qingdaonensis_S5_bc5__testmultiplegenomes.RAST.CDS.4946